A KEGG organism pathway
Organism: Aggregatibacter actinomycetemcomitans ANH9381 (Prokaryotes > Bacteria > other Gammaproteobacteria > Aggregatibacter)
Genes are placed on KEGG's reference pathway by orthology. The organism may not use every step.
Only part of this genome's gene assignments is listed here.

Genes:
ANH9381_0807: DNA-directed RNA polymerase subunit alpha [K03040; EC 2.7.7.6]
ANH9381_0395: DNA-directed RNA polymerase subunit beta [K03043; EC 2.7.7.6]
ANH9381_0396: DNA-directed RNA polymerase subunit beta' [K03046; EC 2.7.7.6]
ANH9381_1812: DNA-directed RNA polymerase subunit omega [K03060; EC 2.7.7.6]

The pathway described above: RNA polymerase - Aggregatibacter actinomycetemcomitans ANH9381
KEGG pathway aao03020
Class: Genetic Information Processing > Transcription
